A KEGG organism pathway
Organism: Bifidobacterium coryneforme (Prokaryotes > Bacteria > Actinomycetota > Bifidobacterium) (part 1 of 2)
Projected from a reference pathway through KEGG orthologs, so not all of it need apply to this organism.

Reaction sequence 1
1. Pyruvate <=> (S)-2-Acetolactate. (S)-2-Acetolactate + CO2 <=> 2 Pyruvate (R00226, EC 2.2.1.6). Catalysed by acetolactate synthase I/II/III large subunit: BCOR_0283; acetolactate synthase I/III small subunit: BCOR_0282.
2. (S)-2-Acetolactate <=> 3-Hydroxy-3-methyl-2-oxobutanoic acid (R05071, EC 1.1.1.86). Catalysed by ketol-acid reductoisomerase: BCOR_0005.
3. 3-Hydroxy-3-methyl-2-oxobutanoic acid <=> (R)-2,3-Dihydroxy-3-methylbutanoate. (R)-2,3-Dihydroxy-3-methylbutanoate + NADP+ <=> 3-Hydroxy-3-methyl-2-oxobutanoic acid + NADPH + H+ (R04440, EC 1.1.1.86). Catalysed by ketol-acid reductoisomerase: BCOR_0005.
- Alternative to steps 2-3: (S)-2-Acetolactate => (R)-2,3-Dihydroxy-3-methylbutanoate. (R)-2,3-Dihydroxy-3-methylbutanoate + NADP+ <=> (S)-2-Acetolactate + NADPH + H+ (R04439, EC 1.1.1.86). Catalysed by ketol-acid reductoisomerase: BCOR_0005.
4. (R)-2,3-Dihydroxy-3-methylbutanoate <=> 3-Methyl-2-oxobutanoic acid. (R)-2,3-Dihydroxy-3-methylbutanoate <=> 3-Methyl-2-oxobutanoic acid + H2O (R04441, EC 4.2.1.9). Catalysed by dihydroxy-acid dehydratase: BCOR_0951.
5. 3-Methyl-2-oxobutanoic acid <=> L-Valine. L-Valine + 2-Oxoglutarate <=> 3-Methyl-2-oxobutanoic acid + L-Glutamate (R01214, EC 2.6.1.42). Catalysed by branched-chain amino acid aminotransferase: BCOR_0740.
6. New starting compound: 2-Oxobutanoate <=> (S)-2-Aceto-2-hydroxybutanoate. Pyruvate + 2-Oxobutanoate <=> (S)-2-Aceto-2-hydroxybutanoate + CO2 (R08648, EC 2.2.1.6). Catalysed by acetolactate synthase I/II/III large subunit: BCOR_0283; acetolactate synthase I/III small subunit: BCOR_0282.
7. (S)-2-Aceto-2-hydroxybutanoate <=> (R)-3-Hydroxy-3-methyl-2-oxopentanoate (R05069, EC 1.1.1.86). Catalysed by ketol-acid reductoisomerase: BCOR_0005.
8. (R)-3-Hydroxy-3-methyl-2-oxopentanoate <=> (R)-2,3-Dihydroxy-3-methylpentanoate. (R)-2,3-Dihydroxy-3-methylpentanoate + NADP+ <=> (R)-3-Hydroxy-3-methyl-2-oxopentanoate + NADPH + H+ (R05068, EC 1.1.1.86). Catalysed by ketol-acid reductoisomerase: BCOR_0005.
9. (R)-2,3-Dihydroxy-3-methylpentanoate <=> (S)-3-Methyl-2-oxopentanoic acid. (R)-2,3-Dihydroxy-3-methylpentanoate <=> (S)-3-Methyl-2-oxopentanoic acid + H2O (R05070, EC 4.2.1.9). Catalysed by dihydroxy-acid dehydratase: BCOR_0951.
10. (S)-3-Methyl-2-oxopentanoic acid <=> L-Isoleucine. L-Isoleucine + 2-Oxoglutarate <=> (S)-3-Methyl-2-oxopentanoic acid + L-Glutamate (R02199, EC 2.6.1.42). Catalysed by branched-chain amino acid aminotransferase: BCOR_0740.

Reaction sequence 2
1. 5-Phospho-alpha-D-ribose 1-diphosphate <=> 1-(5-Phospho-D-ribosyl)-ATP. 1-(5-Phospho-D-ribosyl)-ATP + Diphosphate <=> ATP + 5-Phospho-alpha-D-ribose 1-diphosphate (R01071, EC 2.4.2.17). Catalysed by ATP phosphoribosyltransferase: BCOR_0631.
2. 1-(5-Phospho-D-ribosyl)-ATP <=> Phosphoribosyl-AMP. 1-(5-Phospho-D-ribosyl)-ATP + H2O <=> Phosphoribosyl-AMP + Diphosphate (R04035, EC 3.6.1.31). Catalysed by phosphoribosyl-ATP pyrophosphohydrolase: BCOR_0630.
3. Phosphoribosyl-AMP <=> 5-(5-Phospho-D-ribosylaminoformimino)-1-(5-phosphoribosyl)-imidazole-4-carboxamide. Phosphoribosyl-AMP + H2O <=> 5-(5-Phospho-D-ribosylaminoformimino)-1-(5-phosphoribosyl)-imidazole-4-carboxamide (R04037, EC 3.5.4.19). Catalysed by phosphoribosyl-AMP cyclohydrolase: BCOR_0625.
4. 5-(5-Phospho-D-ribosylaminoformimino)-1-(5-phosphoribosyl)-imidazole-4-carboxamide <=> N-(5'-Phospho-D-1'-ribulosylformimino)-5-amino-1-(5''-phospho-D-ribosyl)-4-imidazolecarboxamide (R04640, EC 5.3.1.16). Catalysed by phosphoribosyl isomerase A: BCOR_0441.
5. N-(5'-Phospho-D-1'-ribulosylformimino)-5-amino-1-(5''-phospho-D-ribosyl)-4-imidazolecarboxamide <=> D-erythro-1-(Imidazol-4-yl)glycerol 3-phosphate. N-(5'-Phospho-D-1'-ribulosylformimino)-5-amino-1-(5''-phospho-D-ribosyl)-4-imidazolecarboxamide + L-Glutamine <=> D-erythro-1-(Imidazol-4-yl)glycerol 3-phosphate + 1-(5'-Phosphoribosyl)-5-amino-4-imidazolecarboxamide + L-Glutamate (R04558, EC 4.3.2.10). Catalysed by imidazole glycerol-phosphate synthase subunit HisF: BCOR_0624; imidazole glycerol-phosphate synthase subunit HisH: BCOR_0440.
6. D-erythro-1-(Imidazol-4-yl)glycerol 3-phosphate <=> 3-(Imidazol-4-yl)-2-oxopropyl phosphate. D-erythro-1-(Imidazol-4-yl)glycerol 3-phosphate <=> 3-(Imidazol-4-yl)-2-oxopropyl phosphate + H2O (R03457, EC 4.2.1.19). Catalysed by imidazoleglycerol-phosphate dehydratase: BCOR_0438.
7. 3-(Imidazol-4-yl)-2-oxopropyl phosphate <=> L-Histidinol phosphate. L-Histidinol phosphate + 2-Oxoglutarate <=> 3-(Imidazol-4-yl)-2-oxopropyl phosphate + L-Glutamate (R03243, EC 2.6.1.9). Catalysed by histidinol-phosphate aminotransferase: BCOR_0437, BCOR_1199.
8. L-Histidinol phosphate <=> L-Histidinol. L-Histidinol phosphate + H2O <=> L-Histidinol + Orthophosphate (R03013, EC 3.1.3.15). Catalysed by histidinol-phosphatase: BCOR_0783.
9. L-Histidinol <=> L-Histidinal. L-Histidinol + NAD+ <=> L-Histidinal + NADH + H+ (R03012, EC 1.1.1.23). Catalysed by histidinol dehydrogenase: BCOR_0436.
10. L-Histidinal <=> L-Histidine. L-Histidinal + H2O + NAD+ <=> L-Histidine + NADH + H+ (R01163, EC 1.1.1.23). Catalysed by histidinol dehydrogenase: BCOR_0436.

Reaction sequence 3
1. 3-Methyl-2-oxobutanoic acid + Acetyl-CoA <=> alpha-Isopropylmalate. alpha-Isopropylmalate + CoA <=> Acetyl-CoA + 3-Methyl-2-oxobutanoic acid + H2O (R01213, EC 2.3.3.13). Catalysed by 2-isopropylmalate synthase: BCOR_1319.
2. alpha-Isopropylmalate <=> (2R,3S)-3-Isopropylmalate. alpha-Isopropylmalate <=> 2-Isopropylmaleate + H2O (R03968, EC 4.2.1.33). Catalysed by 3-isopropylmalate/(R)-2-methylmalate dehydratase large subunit: BCOR_0253; 3-isopropylmalate/(R)-2-methylmalate dehydratase small subunit: BCOR_0254. Then: (2R,3S)-3-Isopropylmalate <=> 2-Isopropylmaleate + H2O (R04001, EC 4.2.1.33). Catalysed by 3-isopropylmalate/(R)-2-methylmalate dehydratase large subunit: BCOR_0253; 3-isopropylmalate/(R)-2-methylmalate dehydratase small subunit: BCOR_0254.
3. (2R,3S)-3-Isopropylmalate => 4-Methyl-2-oxopentanoate. (2R,3S)-3-Isopropylmalate + NAD+ <=> (2S)-2-Isopropyl-3-oxosuccinate + NADH + H+ (R04426, EC 1.1.1.85). Catalysed by 3-isopropylmalate dehydrogenase: BCOR_0331. Then: 4-Methyl-2-oxopentanoate + CO2 <=> (2S)-2-Isopropyl-3-oxosuccinate (R01652). Non-enzymatic.

Reaction sequence 4
1. D-Glucose 1-phosphate <=> dTDP-glucose. dTTP + D-Glucose 1-phosphate <=> Diphosphate + dTDP-glucose (R02328, EC 2.7.7.24). Catalysed by glucose-1-phosphate thymidylyltransferase: BCOR_0225.
2. dTDP-glucose <=> dTDP-4-oxo-6-deoxy-D-glucose. dTDP-glucose <=> dTDP-4-oxo-6-deoxy-D-glucose + H2O (R06513, EC 4.2.1.46). Catalysed by dTDP-glucose 4,6-dehydratase: BCOR_0223.
3. dTDP-4-oxo-6-deoxy-D-glucose <=> dTDP-4-dehydro-beta-L-rhamnose (R06514, EC 5.1.3.13). Catalysed by dTDP-4-dehydrorhamnose 3,5-epimerase/reductase: BCOR_0224.
4. dTDP-4-dehydro-beta-L-rhamnose <=> dTDP-L-rhamnose. dTDP-L-rhamnose + NADP+ <=> dTDP-4-dehydro-beta-L-rhamnose + NADPH + H+ (R02777, EC 1.1.1.133). Catalysed by dTDP-4-dehydrorhamnose 3,5-epimerase/reductase: BCOR_0224.

Reaction sequence 5 (genes listed for only part of it)
1. D-Glyceraldehyde 3-phosphate + Pyruvate <=> 1-Deoxy-D-xylulose 5-phosphate. Pyruvate + D-Glyceraldehyde 3-phosphate <=> 1-Deoxy-D-xylulose 5-phosphate + CO2 (R05636, EC 2.2.1.7). Catalysed by 1-deoxy-D-xylulose-5-phosphate synthase: BCOR_1021.
2. 1-Deoxy-D-xylulose 5-phosphate <=> 2-C-Methyl-D-erythritol 4-phosphate. 2-C-Methyl-D-erythritol 4-phosphate + NADP+ <=> 1-Deoxy-D-xylulose 5-phosphate + NADPH + H+ (R05688, EC 1.1.1.267). Catalysed by 1-deoxy-D-xylulose-5-phosphate reductoisomerase: BCOR_0419.
3. 2-C-Methyl-D-erythritol 4-phosphate <=> 4-(Cytidine 5'-diphospho)-2-C-methyl-D-erythritol. 2-C-Methyl-D-erythritol 4-phosphate + CTP <=> 4-(Cytidine 5'-diphospho)-2-C-methyl-D-erythritol + Diphosphate (R05633, EC 2.7.7.60). Catalysed by 2-C-methyl-D-erythritol 4-phosphate cytidylyltransferase: BCOR_1227.
4. 4-(Cytidine 5'-diphospho)-2-C-methyl-D-erythritol <=> 2-Phospho-4-(cytidine 5'-diphospho)-2-C-methyl-D-erythritol. 4-(Cytidine 5'-diphospho)-2-C-methyl-D-erythritol + ATP <=> 2-Phospho-4-(cytidine 5'-diphospho)-2-C-methyl-D-erythritol + ADP (R05634, EC 2.7.1.148). Catalysed by 4-diphosphocytidyl-2-C-methyl-D-erythritol kinase: BCOR_0020.
5. 2-Phospho-4-(cytidine 5'-diphospho)-2-C-methyl-D-erythritol <=> 2-C-Methyl-D-erythritol 2,4-cyclodiphosphate. 2-Phospho-4-(cytidine 5'-diphospho)-2-C-methyl-D-erythritol <=> 2-C-Methyl-D-erythritol 2,4-cyclodiphosphate + CMP (R05637, EC 4.6.1.12). Catalysed by 2-C-methyl-D-erythritol 2,4-cyclodiphosphate synthase: BCOR_0798.
6. 2-C-Methyl-D-erythritol 2,4-cyclodiphosphate <=> 1-Hydroxy-2-methyl-2-butenyl 4-diphosphate. 2-C-Methyl-D-erythritol 2,4-cyclodiphosphate + 2 Reduced ferredoxin <=> 1-Hydroxy-2-methyl-2-butenyl 4-diphosphate + H2O + 2 Oxidized ferredoxin (R08689, EC 1.17.7.1). Catalysed by (E)-4-hydroxy-3-methylbut-2-enyl-diphosphate synthase: BCOR_0420. Alternatively: 1-Hydroxy-2-methyl-2-butenyl 4-diphosphate + H2O + Oxidized flavodoxin <=> 2-C-Methyl-D-erythritol 2,4-cyclodiphosphate + Reduced flavodoxin (R10859, EC 1.17.7.3). Catalysed by (E)-4-hydroxy-3-methylbut-2-enyl-diphosphate synthase: BCOR_0420.
7. 1-Hydroxy-2-methyl-2-butenyl 4-diphosphate <=> Isopentenyl diphosphate. 1-Hydroxy-2-methyl-2-butenyl 4-diphosphate + 2 Reduced ferredoxin + 2 H+ <=> Isopentenyl diphosphate + 2 Oxidized ferredoxin + H2O (R05884, EC 1.17.7.4). Catalysed by 4-hydroxy-3-methylbut-2-en-1-yl diphosphate reductase: BCOR_0483.
8. Isopentenyl diphosphate <=> Dimethylallyl diphosphate. Reaction R01123. No gene is listed for this step.

Reaction sequence 6 (genes listed for only part of it)
1. L-Aspartate <=> 4-Phospho-L-aspartate. Reaction R00480. No gene is listed for this step.
2. 4-Phospho-L-aspartate <=> L-Aspartate 4-semialdehyde. L-Aspartate 4-semialdehyde + Orthophosphate + NADP+ <=> 4-Phospho-L-aspartate + NADPH + H+ (R02291, EC 1.2.1.11). Catalysed by aspartate-semialdehyde dehydrogenase: BCOR_1327.
3. L-Aspartate 4-semialdehyde <=> (2S,4S)-4-Hydroxy-2,3,4,5-tetrahydrodipicolinate. L-Aspartate 4-semialdehyde + Pyruvate <=> (2S,4S)-4-Hydroxy-2,3,4,5-tetrahydrodipicolinate + H2O (R10147, EC 4.3.3.7). Catalysed by 4-hydroxy-tetrahydrodipicolinate synthase: BCOR_0359.
4. (2S,4S)-4-Hydroxy-2,3,4,5-tetrahydrodipicolinate <=> 2,3,4,5-Tetrahydrodipicolinate. 2,3,4,5-Tetrahydrodipicolinate + NAD+ + H2O <=> (2S,4S)-4-Hydroxy-2,3,4,5-tetrahydrodipicolinate + NADH + H+ (R04198, EC 1.17.1.8). Catalysed by 4-hydroxy-tetrahydrodipicolinate reductase: BCOR_0358. Alternatively: 2,3,4,5-Tetrahydrodipicolinate + NADP+ + H2O <=> (2S,4S)-4-Hydroxy-2,3,4,5-tetrahydrodipicolinate + NADPH + H+ (R04199, EC 1.17.1.8). Catalysed by 4-hydroxy-tetrahydrodipicolinate reductase: BCOR_0358.
5. 2,3,4,5-Tetrahydrodipicolinate <=> LL-2,6-Diaminoheptanedioate. Reaction R07613. No gene is listed for this step.
6. LL-2,6-Diaminoheptanedioate <=> meso-2,6-Diaminoheptanedioate (R02735, EC 5.1.1.7). Catalysed by diaminopimelate epimerase: BCOR_0407.
7. meso-2,6-Diaminoheptanedioate <=> L-Lysine. meso-2,6-Diaminoheptanedioate <=> L-Lysine + CO2 (R00451, EC 4.1.1.20). Catalysed by diaminopimelate decarboxylase: BCOR_1252.

Reaction sequence 7 (genes listed for only part of it)
1. Phosphoenolpyruvate + D-Erythrose 4-phosphate <=> 2-Dehydro-3-deoxy-D-arabino-heptonate 7-phosphate. Phosphoenolpyruvate + D-Erythrose 4-phosphate + H2O <=> 2-Dehydro-3-deoxy-D-arabino-heptonate 7-phosphate + Orthophosphate (R01826, EC 2.5.1.54). Catalysed by 3-deoxy-7-phosphoheptulonate synthase: BCOR_1221, BCOR_1222.
2. 2-Dehydro-3-deoxy-D-arabino-heptonate 7-phosphate <=> 3-Dehydroquinate. 2-Dehydro-3-deoxy-D-arabino-heptonate 7-phosphate <=> 3-Dehydroquinate + Orthophosphate (R03083, EC 4.2.3.4). Catalysed by shikimate kinase / 3-dehydroquinate synthase: BCOR_0763.
3. 3-Dehydroquinate <=> 3-Dehydroshikimate. 3-Dehydroquinate <=> 3-Dehydroshikimate + H2O (R03084, EC 4.2.1.10). Catalysed by 3-dehydroquinate dehydratase II: BCOR_0762.
4. 3-Dehydroshikimate <=> Shikimate. Reaction R02413. No gene is listed for this step.
5. Shikimate <=> Shikimate 3-phosphate. ATP + Shikimate <=> ADP + Shikimate 3-phosphate (R02412, EC 2.7.1.71). Catalysed by shikimate kinase / 3-dehydroquinate synthase: BCOR_0763.
6. Shikimate 3-phosphate <=> 5-O-(1-Carboxyvinyl)-3-phosphoshikimate. Phosphoenolpyruvate + Shikimate 3-phosphate <=> Orthophosphate + 5-O-(1-Carboxyvinyl)-3-phosphoshikimate (R03460, EC 2.5.1.19). Catalysed by 3-phosphoshikimate 1-carboxyvinyltransferase: BCOR_0784.
7. 5-O-(1-Carboxyvinyl)-3-phosphoshikimate <=> Chorismate. 5-O-(1-Carboxyvinyl)-3-phosphoshikimate <=> Chorismate + Orthophosphate (R01714, EC 4.2.3.5). Catalysed by chorismate synthase: BCOR_0764.

Reaction sequence 8 (genes listed for only part of it)
1. Chorismate <=> Anthranilate. Chorismate + Ammonia <=> Anthranilate + Pyruvate + H2O (R00985, EC 4.1.3.27). Catalysed by anthranilate synthase component I: BCOR_1378; anthranilate synthase component II: BCOR_1377. Alternatively: Chorismate + L-Glutamine <=> Anthranilate + Pyruvate + L-Glutamate (R00986, EC 4.1.3.27). Catalysed by anthranilate synthase component I: BCOR_1378; anthranilate synthase component II: BCOR_1377.
2. Anthranilate <=> N-(5-Phospho-D-ribosyl)anthranilate. N-(5-Phospho-D-ribosyl)anthranilate + Diphosphate <=> Anthranilate + 5-Phospho-alpha-D-ribose 1-diphosphate (R01073, EC 2.4.2.18). Catalysed by anthranilate phosphoribosyltransferase: BCOR_0540.
3. N-(5-Phospho-D-ribosyl)anthranilate <=> 1-(2-Carboxyphenylamino)-1-deoxy-D-ribulose 5-phosphate (R03509, EC 5.3.1.24). Catalysed by phosphoribosyl isomerase A: BCOR_0441.
4. 1-(2-Carboxyphenylamino)-1-deoxy-D-ribulose 5-phosphate <=> Indoleglycerol phosphate. Reaction R03508. No gene is listed for this step.
5. Indoleglycerol phosphate <=> L-Tryptophan. L-Serine + Indoleglycerol phosphate <=> L-Tryptophan + D-Glyceraldehyde 3-phosphate + H2O (R02722, EC 4.2.1.20). Catalysed by tryptophan synthase alpha chain: BCOR_0627; tryptophan synthase beta chain: BCOR_0626.

Reaction sequence 9 (genes listed for only part of it)
1. L-Aspartate <=> 4-Phospho-L-aspartate. Reaction R00480. No gene is listed for this step.
2. 4-Phospho-L-aspartate <=> L-Aspartate 4-semialdehyde. Reaction R02291 (BCOR_1327), as in step 2 of reaction sequence 6.
3. L-Aspartate 4-semialdehyde <=> L-Homoserine. L-Homoserine + NAD+ <=> L-Aspartate 4-semialdehyde + NADH + H+ (R01773, EC 1.1.1.3). Catalysed by homoserine dehydrogenase: BCOR_1250. Alternatively: L-Homoserine + NADP+ <=> L-Aspartate 4-semialdehyde + NADPH + H+ (R01775, EC 1.1.1.3). Catalysed by homoserine dehydrogenase: BCOR_1250.
4. L-Homoserine <=> O-Phospho-L-homoserine. ATP + L-Homoserine <=> ADP + O-Phospho-L-homoserine (R01771, EC 2.7.1.39). Catalysed by homoserine kinase: BCOR_1249.
5. O-Phospho-L-homoserine <=> L-Threonine. O-Phospho-L-homoserine + H2O <=> L-Threonine + Orthophosphate (R01466, EC 4.2.3.1). Catalysed by threonine synthase: BCOR_0585.

Reaction sequence 10 (genes listed for only part of it)
1. Ammonia <=> L-Glutamine. ATP + L-Glutamate + Ammonia <=> ADP + Orthophosphate + L-Glutamine (R00253, EC 6.3.1.2). Catalysed by glutamine synthetase: BCOR_0442, BCOR_0903.
2. L-Glutamine <=> Carbamoyl phosphate. 2 ATP + L-Glutamine + HCO3- + H2O <=> 2 ADP + Orthophosphate + L-Glutamate + Carbamoyl phosphate (R00575, EC 6.3.5.5). Catalysed by carbamoyl-phosphate synthase large subunit: BCOR_0953; carbamoyl-phosphate synthase small subunit: BCOR_0954.
3. Carbamoyl phosphate <=> L-Citrulline. Carbamoyl phosphate + L-Ornithine <=> Orthophosphate + L-Citrulline (R01398, EC 2.1.3.3). Catalysed by ornithine carbamoyltransferase: BCOR_0887.
4. L-Citrulline <=> N-(L-Arginino)succinate. ATP + L-Citrulline + L-Aspartate <=> AMP + Diphosphate + N-(L-Arginino)succinate (R01954, EC 6.3.4.5). Catalysed by argininosuccinate synthase: BCOR_0885.
5. N-(L-Arginino)succinate <=> L-Arginine. N-(L-Arginino)succinate <=> Fumarate + L-Arginine (R01086, EC 4.3.2.1). Catalysed by argininosuccinate lyase: BCOR_0884.
6. L-Arginine <=> CO2 + Ammonia. Reaction R13308. No gene is listed for this step.

Reaction sequence 11
1. Chorismate <=> Prephenate (R01715, EC 5.4.99.5). Catalysed by chorismate mutase: BCOR_1290; chorismate mutase / prephenate dehydratase: BCOR_0506.
2. Prephenate <=> Phenylpyruvate. Prephenate <=> Phenylpyruvate + H2O + CO2 (R01373, EC 4.2.1.51). Catalysed by chorismate mutase / prephenate dehydratase: BCOR_0506.
3. Phenylpyruvate <=> L-Phenylalanine. L-Phenylalanine + 2-Oxoglutarate <=> Phenylpyruvate + L-Glutamate (R00694, EC 2.6.1.1, 2.6.1.9). Catalysed by aspartate aminotransferase: BCOR_1240; histidinol-phosphate aminotransferase: BCOR_0437, BCOR_1199.

Reaction sequence 12
1. Dimethylallyl diphosphate + Isopentenyl diphosphate <=> Geranyl diphosphate. Dimethylallyl diphosphate + Isopentenyl diphosphate <=> Diphosphate + Geranyl diphosphate (R01658, EC 2.5.1.1). Catalysed by geranylgeranyl diphosphate synthase, type I: BCOR_0544.
2. Geranyl diphosphate + Isopentenyl diphosphate <=> trans,trans-Farnesyl diphosphate. Geranyl diphosphate + Isopentenyl diphosphate <=> Diphosphate + trans,trans-Farnesyl diphosphate (R02003, EC 2.5.1.10). Catalysed by geranylgeranyl diphosphate synthase, type I: BCOR_0544.
3. trans,trans-Farnesyl diphosphate + Isopentenyl diphosphate <=> Geranylgeranyl diphosphate. trans,trans-Farnesyl diphosphate + Isopentenyl diphosphate <=> Diphosphate + Geranylgeranyl diphosphate (R02061, EC 2.5.1.29). Catalysed by geranylgeranyl diphosphate synthase, type I: BCOR_0544.

Further reactions
- L-Glutamate <=> L-Glutamyl-tRNA(Glu). tRNA(Glu) + L-Glutamate + ATP <=> L-Glutamyl-tRNA(Glu) + Diphosphate + AMP (R05578, EC 6.1.1.17). Catalysed by glutamyl-tRNA synthetase: BCOR_0244.
- 2-Phosphoglycolate <=> Glycolate. 2-Phosphoglycolate + H2O <=> Glycolate + Orthophosphate (R01334, EC 3.1.3.18). Catalysed by phosphoglycolate phosphatase: BCOR_0639.
- Glyoxylate + L-Glutamate <=> 2-Oxoglutarate + Glycine. Glycine + 2-Oxoglutarate <=> Glyoxylate + L-Glutamate (R00372, EC 2.6.1.-). Catalysed by 2-aminoadipate transaminase: BCOR_0026.
- Glycine <=> L-Serine. 5,10-Methylenetetrahydrofolate + Glycine + H2O <=> Tetrahydrofolate + L-Serine (R00945, EC 2.1.2.1). Catalysed by glycine hydroxymethyltransferase: BCOR_0586.
- Glycine <=> Ammonia. Glycine + Tetrahydrofolate + NAD+ <=> 5,10-Methylenetetrahydrofolate + Ammonia + CO2 + NADH + H+ (R01221, EC 1.4.1.27). Catalysed by dihydrolipoyl dehydrogenase: BCOR_0901; glycine cleavage system H protein: BCOR_0328.
- Riboflavin <=> FMN. ATP + Riboflavin <=> ADP + FMN (R00549, EC 2.7.1.26). Catalysed by riboflavin kinase / FMN adenylyltransferase: BCOR_1136.
- FMN <=> FAD. ATP + FMN <=> Diphosphate + FAD (R00161, EC 2.7.7.2). Catalysed by riboflavin kinase / FMN adenylyltransferase: BCOR_1136.
- 1,4-Dihydroxy-2-naphthoate + all-trans-Polyprenyl diphosphate <=> Demethylmenaquinol. all-trans-Polyprenyl diphosphate + 1,4-Dihydroxy-2-naphthoate <=> Demethylmenaquinol + Diphosphate + CO2 (R10757, EC 2.5.1.74). Catalysed by 1,4-dihydroxy-2-naphthoate polyprenyltransferase: BCOR_1106.
- D-Fructose 6-phosphate <=> D-Mannose 6-phosphate. D-Mannose 6-phosphate <=> D-Fructose 6-phosphate (R00772, EC 5.3.1.8). Catalysed by mannose-6-phosphate isomerase: BCOR_1096.
- D-Mannose 1-phosphate <=> GDP-mannose. GTP + D-Mannose 1-phosphate <=> Diphosphate + GDP-mannose (R00885, EC 2.7.7.13). Catalysed by mannose-1-phosphate guanylyltransferase: BCOR_0298.
- Indoleglycerol phosphate <=> Indole. Indoleglycerol phosphate <=> Indole + D-Glyceraldehyde 3-phosphate (R02340, EC 4.2.1.20). Catalysed by tryptophan synthase alpha chain: BCOR_0627; tryptophan synthase beta chain: BCOR_0626.
- L-Methionine <=> S-Adenosyl-L-methionine. Orthophosphate + Diphosphate + S-Adenosyl-L-methionine <=> ATP + L-Methionine + H2O (R00177, EC 2.5.1.6). Catalysed by S-adenosylmethionine synthetase: BCOR_0949.
- Acetyl-CoA + Oxaloacetate <=> Citrate. Citrate + CoA <=> Acetyl-CoA + H2O + Oxaloacetate (R00351, EC 2.3.3.1). Catalysed by citrate synthase: BCOR_1054.
- Citrate <=> cis-Aconitate. Citrate <=> cis-Aconitate + H2O (R01325, EC 4.2.1.3). Catalysed by aconitate hydratase A / 2-methylisocitrate dehydratase: BCOR_0520.
- cis-Aconitate <=> Isocitrate. Isocitrate <=> cis-Aconitate + H2O (R01900, EC 4.2.1.3). Catalysed by aconitate hydratase A / 2-methylisocitrate dehydratase: BCOR_0520.
- 2-Dehydropantoate <=> (R)-Pantoate. (R)-Pantoate + NADP+ <=> 2-Dehydropantoate + NADPH + H+ (R02472, EC 1.1.1.169). Catalysed by 2-dehydropantoate 2-reductase: BCOR_0124.
- L-Arogenate <=> L-Phenylalanine. L-Arogenate <=> L-Phenylalanine + H2O + CO2 (R00691, EC 4.2.1.51). Catalysed by chorismate mutase / prephenate dehydratase: BCOR_0506.
- L-Glutamate + L-Cysteine => gamma-L-Glutamyl-L-cysteine. ATP + L-Glutamate + L-Cysteine <=> ADP + Orthophosphate + gamma-L-Glutamyl-L-cysteine (R00894, EC 6.3.2.2). Catalysed by glutamate---cysteine ligase: BCOR_0397.
- trans,trans-Farnesyl diphosphate <=> di-trans,poly-cis-Undecaprenyl diphosphate. trans,trans-Farnesyl diphosphate + 8 Isopentenyl diphosphate <=> di-trans,poly-cis-Undecaprenyl diphosphate + 8 Diphosphate (R06447, EC 2.5.1.31). Catalysed by undecaprenyl diphosphate synthase: BCOR_0423.
- cis-beta-D-Glucosyl-2-hydroxycinnamate <=> cis-2-Hydroxycinnamate. cis-beta-D-Glucosyl-2-hydroxycinnamate + H2O <=> cis-2-Hydroxycinnamate + D-Glucose (R04998, EC 3.2.1.21). Catalysed by beta-glucosidase: BCOR_0051, BCOR_0052, BCOR_0396, BCOR_0910; beta-glucosidase: BCOR_0165.
- L-Aspartate <=> Oxaloacetate. L-Aspartate + 2-Oxoglutarate <=> Oxaloacetate + L-Glutamate (R00355, EC 2.6.1.1). Catalysed by aspartate aminotransferase: BCOR_1240.
- Pyruvate <=> Phosphoenolpyruvate. ATP + Pyruvate <=> ADP + Phosphoenolpyruvate (R00200, EC 2.7.1.40). Catalysed by pyruvate kinase: BCOR_0790.

This pathway is Biosynthesis of secondary metabolites - Bifidobacterium coryneforme.
KEGG pathway bcor01110
Class: Pathway map
